P3_B4 (Mvgnu/glyclact): Purine metabolism
Organism: an organism or community that the file does not name
11 reactions and 11 genes.
The model file names no subsystems; reactions are grouped by the subsystem or pathway that their identifiers have in BiGG, VMH, KEGG or MetaCyc, so a group may be only a fragment of its pathway.

1. DGTP:pyruvate 2-O-phosphotransferase, cytosol, EC 2.7.1.40
   DGDP + H+ + Phosphoenolpyruvate → DGTP + Pyruvate  (cytosol)
   Genes: IMMFLOJA_00967

2. ANTDR
   ATP + Reduced FMN → DATP + FMN C17H19N4O9P + H2O  (cytosol)
   Genes: IMMFLOJA_01250

3. Deoxyadenosine kinase, EC 2.7.1.145, 2.7.1.74, 2.7.1.76
   ATP + Deoxyadenosine → ADP + DAMP + H+  (cytosol)
   Genes: IMMFLOJA_06189

4. Deoxyguanosine kinase, EC 2.7.1.113, 2.7.1.145, 2.7.1.74
   ATP + Deoxyguanosine → ADP + DGMP + H+  (cytosol)
   Genes: IMMFLOJA_06190

5. GDPDPKE
   ATP + GTP + 6 H+ → AMP + PppGpp  (cytosol)
   Genes: IMMFLOJA_01674 or IMMFLOJA_02754

6. GDTPR
   H2O + PppGpp → 8 H+ + Phosphate + Guanosine 3',5'-bis(diphosphate)  (cytosol)
   Genes: IMMFLOJA_01674 or IMMFLOJA_02598

7. PPGPPDPE
   H2O + PppGpp → GTP + 7 H+ + Diphosphate  (cytosol)
   Genes: IMMFLOJA_02754

8. Ribosylpyrimidine nucleosidase, EC 3.2.2.1, 3.2.2.8
   Guanosine + H2O → Guanine + D-Ribose  (cytosol)
   Genes: IMMFLOJA_01196 or IMMFLOJA_02322 or IMMFLOJA_02992

9. Nucleoside diphosphate kinase  ATPIDP, EC 2.7.4.6
   ATP + IDP ⇌ ADP + ITP  (cytosol)
   Genes: IMMFLOJA_00306

10. RNTR2_2
   Reduced FMN + GTP → DGTP + FMN C17H19N4O9P + H2O  (cytosol)
   Genes: IMMFLOJA_01250

11. DATP:pyruvate O2-phosphotransferase Purine metabolism EC:2.7.1.40
   DADP + H+ + Phosphoenolpyruvate → DATP + Pyruvate  (cytosol)
   Genes: IMMFLOJA_00967

Genes: IMMFLOJA_00967, IMMFLOJA_01250, IMMFLOJA_06189, IMMFLOJA_06190, IMMFLOJA_01674, IMMFLOJA_02754, IMMFLOJA_02598, IMMFLOJA_01196, IMMFLOJA_02322, IMMFLOJA_02992, IMMFLOJA_00306